Fructose and mannose metabolism in Fructilactobacillus florum
Subsystem of Lactobacillus florum 2F (Tjmoutinho/Lactobacillus), a genome-scale metabolic model of Fructilactobacillus florum. It holds 4 reactions and 4 genes.
The model file names no subsystems; reactions are grouped by the subsystem or pathway that their identifiers have in BiGG, VMH, KEGG or MetaCyc, so a group may be only a fragment of its pathway.

1. D-Glucitol:NAD+ 2-oxidoreductase (rxn00634_c), EC 1.1.1.124, 1.1.1.138, 1.1.1.14
   NAD + Sorbitol <-> NADH + H+ + D-Fructose  (cytosol)
   Genes: 1221537_._3_._peg_._12

2. ATP:D-fructose 1-phosphotransferase (rxn00627_c), EC 2.7.1.3
   ATP + D-Fructose <-> ADP + H+ + D-fructose-1-phosphate  (cytosol)
   Genes: 1221537_._3_._peg_._646

3. D-Fructose 1-phosphate D-glyceraldehyde-3-phosphate-lyase (rxn01870_c), EC 4.1.2.13
   D-fructose-1-phosphate <-> Glycerone-phosphate + D-Glyceraldehyde  (cytosol)
   Genes: 1221537_._3_._peg_._249

4. L-Rhamnulose-1-phosphate lactaldehyde-lyase (rxn01621_c), EC 4.1.2.19
   L-Rhamnulose 1-phosphate <-> Glycerone-phosphate + L-Lactaldehyde  (cytosol)
   Genes: 1221537_._3_._peg_._103

Genes: 1221537_._3_._peg_._646, 1221537_._3_._peg_._249, 1221537_._3_._peg_._12, 1221537_._3_._peg_._103